Lreu_draft_2 (Lactobacillus_reuteri_MM41A_GEM), a genome-scale metabolic model of Limosilactobacillus reuteri: subsystems with one or two reactions
The model file names no subsystems; reactions are grouped by the subsystem or pathway that their identifiers have in BiGG, VMH, KEGG or MetaCyc, so a group may be only a fragment of its pathway.

Transport of unknown mechanism
- 4-Aminobenzoate [cytosol] ⇌ 4-Aminobenzoate [extracellular space]. 4 Aminobenzoate mitochondrial transport via diffusion, no gene assigned.

Valine, leucine, and isoleucine metabolism
- 2-Oxobutanoate + H+ + Pyruvate → (S)-2-Aceto-2-hydroxybutanoate + CO2 in the cytosol. 2-aceto-2-hydroxybutanoate synthase (EC 2.2.1.6), encoded by (b3670_missing and MBLCLPDI_00138) or (b0077_missing and b0078_missing).
- H+ + 2 Pyruvate → (S)-2-Acetolactate + CO2 in the cytosol. Acetolactate synthase (EC 2.2.1.6), encoded by (LLMG_RS06470_missing or LLMG_RS06480_missing or LLMG_RS06485_missing or MBLCLPDI_00138) or ((b0077_missing and b0078_missing) or (b3670_missing and MBLCLPDI_00138)).

Carbohydrate Metabolism
- (S)-2-Acetolactate + H+ → R Acetoin + CO2 in the cytosol. Acetolactate decarboxylase (EC 4.1.1.5), encoded by LLMG_RS07390_missing or MBLCLPDI_00139.
- ATP + Undecaprenol → ADP + H+ + Undecaprenyl phosphate in the cytosol. undecaprenol kinase, encoded by MBLCLPDI_00825.

Butanoate metabolism
- (R,R)-2,3-Butanediol + NAD+ ⇌ R Acetoin + H+ + NADH in the cytosol. (R,R)-butanediol dehydrogenase (EC 1.1.1.4), encoded by MBLCLPDI_01601.
- R Acetoin + NAD+ ⇌ Diacetyl + H+ + NADH in the cytosol. Acetoin dehydrogenase (EC 1.1.1.303), encoded by MBLCLPDI_01601.

Vitamins and Cofactor Biosynthesis
- adenosyl-cobyric acid + 1-Aminopropan-2-ol + ATP ⇌ Adenosyl cobinamide + ADP + H+ + Phosphate in the cytosol. Adenosylcobinamide-phosphate synthase (EC 6.3.1.10), encoded by MBLCLPDI_01877.
- D-4'-Phosphopantothenate + CTP + L-Cysteine → N-((R)-4-Phosphopantothenoyl)-L-cysteine + CDP + H+ + Phosphate in the cytosol. Phosphopantothenate-cysteine ligase (EC 6.3.2.5), encoded by MBLCLPDI_01306.

Thiamine metabolism
- 5-amino-1-(5-phospho-D-ribosyl)imidazole + H2O → 4-Amino-5-hydroxymethyl-2-methylpyrimidine + Glycolaldehyde + 0.5 O2 + Phosphate in the cytosol. 4-amino-5-hydroxymethyl-2-methylpyrimidine synthetase, encoded by lp_3492_missing or lp_1072_missing or MBLCLPDI_00098.
- ATP + Thiamin → AMP + H+ + Thiamine diphosphate in the cytosol. Thiamine diphosphokinase (EC 2.7.6.2), encoded by MBLCLPDI_01298.

Coenzymes and prosthetic groups
- 5-amino-1-(5-phospho-D-ribosyl)imidazole + H2O → 4-Amino-5-hydroxymethyl-2-methylpyrimidine + Glycolaldehyde + 0.5 O2 + Phosphate in the cytosol. 4 amino 5 hydroxymethyl 2 methylpyrimidine synthetase, encoded by LLMG_RS07320_missing or MBLCLPDI_00098.
- 2-Demethylmenaquinone 7 + S-Adenosyl-L-methionine + NADPH → S-Adenosyl-L-homocysteine + Menaquinol 7 + NADP+ in the cytosol. S-adenosylmethione:2-demthylmenaquinone methyltransferase (menaquinone 7), encoded by MBLCLPDI_01207.

IMP Biosynthesis
- 5-amino-1-(5-phospho-D-ribosyl)imidazole + CO2 → 5-amino-1-(5-phospho-D-ribosyl)imidazole-4-carboxylate + H+ in the cytosol. Phosphoribosylaminoimidazole carboxylase (EC 4.1.1.21), encoded by MBLCLPDI_00140 or MBLCLPDI_01598 or MBLCLPDI_00141 or MBLCLPDI_00140.

1 2 Propanediol Catabolism
- NAD+ + 1-Propanol ⇌ H+ + NADH + Propanal in the cytosol. alcohol dehydrogenase (propanol) (EC 1.1.1.1, 1.1.1.2, 1.1.1.202), encoded by MBLCLPDI_00032 or MBLCLPDI_01890.

Peptidoglycan biosynthesis
- N-Acetyl-D-muramoyl-L-alanine + H2O → N-Acetyl-D-muramoate + L-Alanine in the cytosol. N-acetylmuramoyl-L-alanine amidase (EC 3.5.1.28), encoded by MBLCLPDI_01515 or MBLCLPDI_01554.

ATP-driven transport
- L-Arginine [extracellular space] + ATP [cytosol] + H2O [cytosol] → ADP [cytosol] + L-Arginine [cytosol] + H+ [cytosol] + Phosphate [cytosol]. L-arginine transport via ABC system (EC 3.6.3.21), encoded by MBLCLPDI_00815 or MBLCLPDI_00814.

Biomass and maintenance functions
- ATP + H2O → ADP + H+ + Phosphate in the cytosol. ATP maintenance requirement (EC 3.6.1.15, 3.6.1.3, 3.6.1.5, 3.6.1.8, 3.6.3.1, 3.6.3.10, 3.6.3.11, 3.6.3.12, 3.6.3.14, 3.6.3.15, 3.6.3.16, 3.6.3.17, 3.6.3.18, 3.6.3.19, 3.6.3.2, 3.6.3.20, 3.6.3.21, 3.6.3.22, 3.6.3.23, 3.6.3.24, 3.6.3.25, 3.6.3.26, 3.6.3.27, 3.6.3.28, 3.6.3.29, 3.6.3.3, 3.6.3.30, 3.6.3.31, 3.6.3.32, 3.6.3.33, 3.6.3.34, 3.6.3.35, 3.6.3.36, 3.6.3.37, 3.6.3.38, 3.6.3.39, 3.6.3.4, 3.6.3.40, 3.6.3.41, 3.6.3.42, 3.6.3.43, 3.6.3.44, 3.6.3.46, 3.6.3.47, 3.6.3.48, 3.6.3.49, 3.6.3.5, 3.6.3.50, 3.6.3.51, 3.6.3.52, 3.6.3.53, 3.6.3.54, 3.6.3.6, 3.6.3.7, 3.6.3.8, 3.6.3.9, 3.6.4.1, 3.6.4.10, 3.6.4.11, 3.6.4.12, 3.6.4.13, 3.6.4.2, 3.6.4.3, 3.6.4.4, 3.6.4.5, 3.6.4.6, 3.6.4.7, 3.6.4.8, 3.6.4.9), encoded by b0650_missing or MBLCLPDI_01300.

Transport, Inner Membrane
- Cellobiose [extracellular space] + Phosphoenolpyruvate [cytosol] → 6-Phospho-beta-D-glucosyl-(1,4)-D-glucose [cytosol] + Pyruvate [cytosol]. Cellobiose transport via PEPPyr PTS, encoded by (((MBLCLPDI_01476 and LLMG_RS02230_missing and LLMG_RS02225_missing and LLMG_RS02240_missing and MBLCLPDI_00506) or (MBLCLPDI_01476 and MBLCLPDI_00506)) or ((MBLCLPDI_01475 and b2715_missing and b2415_missing) or (b1737_missing and b1738_missing and b1736_missing and MBLCLPDI_01475 and b2415_missing))) or ((((lp_3008_missing and lp_3009_missing and lp_3010_missing) or (lp_2780_missing and lp_2781_missing)) and MBLCLPDI_01476 and MBLCLPDI_00506) or (MBLCLPDI_01476 and MBLCLPDI_00506)).

Benzoate degradation
- 4-Carboxymuconolactone → 5-Oxo-4,5-dihydrofuran-2-acetate + CO2 + H+ in the cytosol. 4 carboxymuconolactone decarboxylase (EC 4.1.1.44), encoded by LLMG_RS11185_missing or MBLCLPDI_02076.

Folate biosynthesis
- 2-Amino-4-hydroxy-6-(D-erythro-1,2,3-trihydroxypropyl)-7,8-dihydropteridine → 2 Amino 4 hydroxy 6 hydroxymethyl 7 8 dihydropteridine + Glycolaldehyde in the cytosol. dihydroneopterin aldolase, encoded by MBLCLPDI_01416.

Cholesterol metabolism
- Farnesyl diphosphate + Isopentenyl diphosphate → Geranylgeranyl diphosphate + Diphosphate in the cytosol. farnesyltranstransferase (EC 2.5.1.29), encoded by MBLCLPDI_01313 or MBLCLPDI_01211.
- CoA + H+ + Hydroxymethylglutaryl CoA ⇌ Acetoacetyl-CoA + Acetyl-CoA + H2O in the cytosol. Hydroxymethylglutaryl CoA synthase (EC 2.3.3.10), encoded by MBLCLPDI_00761.

Teichoic acid biosynthesis
- CTP + Glycerol 3-phosphate + H+ → CDPglycerol + Diphosphate in the cytosol. glycerol-3-phosphate cytidylyltransferase (EC 2.7.7.39), encoded by MBLCLPDI_00776.
- all-trans-Hexaprenyl diphosphate + Isopentenyl diphosphate → All-trans-Heptaprenyl diphosphate + Diphosphate in the cytosol. trans-hexaprenyltranstransferase (EC 2.5.1.-), encoded by MBLCLPDI_01211.

Galactose metabolism
- Alpha-D-Galactose 1-phosphate + H+ + UTP ⇌ Diphosphate + UDPgalactose in the cytosol. Galactose 1 phosphate uridylyltransferase (EC 2.7.7.10, 2.7.7.64), encoded by MBLCLPDI_01932.
- H2O + Raffinose → D-Galactose + Sucrose in the cytosol. Raffinose galactohydrolase (EC 3.2.1, 3.2.1.22), encoded by MBLCLPDI_00997.

Lipopolysaccharide Biosynthesis / Recycling
- Glucosyl-inner core oligosaccharide lipid A + UDPglucose → Galactosyl-glucosyl-inner core oligosaccharide lipid A + H+ + UDP in the cytosol. Galactosyltransferase I (LPS core synthesis), encoded by MBLCLPDI_01520.
- Glucosyl-O-acetyl-rhamanosyl-N-acetylglucosamyl-undecaprenyl diphosphate + UDP-D-galacto-1,4-furanose → Galactofuranosyl-glucosyl-O-acetyl-rhamanosyl-N-acetylglucosamyl-undecaprenyl diphosphate + H+ + UDP in the cytosol. Galactofuranosyltransferase (LPS O16 antigen biosynthesis), encoded by MBLCLPDI_01519.

Glutamate metabolism
- ATP + L-Glutamate + Ammonium → ADP + L-Glutamine + H+ + Phosphate in the cytosol. Glutamine synthetase (EC 6.3.1.2), encoded by MBLCLPDI_01337.
- L-Glutamine + H2O → L-Glutamate + Ammonium in the cytosol. Glutaminase (EC 1.4.1.13, 1.4.7.1, 3.5.1.2, 3.5.1.38, 4.3.3.6, 6.3.4.2, 6.3.5.2, 6.3.5.4, 6.3.5.5), encoded by (MBLCLPDI_01389 or b1524_missing) or (MBLCLPDI_01389 or Lreu_0246_missing).

Putative Transporters
- 4-Aminobutanoate [cytosol] + L-Glutamate [extracellular space] ⇌ 4-Aminobutanoate [extracellular space] + L-Glutamate [cytosol]. 4-aminobutyrate/glutamate antiport, encoded by LLMG_RS05965.

Glyoxylate Metabolism
- ATP + (R)-Glycerate → 3-Phospho-D-glycerate + ADP + H+ in the cytosol. glycerate kinase (EC 2.7.1.31), encoded by MBLCLPDI_00704.

Histidine metabolism
- H+ + L-Histidine → CO2 + Histamine in the cytosol. histidine decarboxylase (EC 4.1.1.22, 4.1.1.28), encoded by MBLCLPDI_01992.
- ATP + Alpha-D-Ribose 5-phosphate ⇌ AMP + H+ + 5-Phospho-alpha-D-ribose 1-diphosphate in the cytosol. Phosphoribosylpyrophosphate synthetase (EC 2.7.6.1), encoded by (MBLCLPDI_00239 or LLMG_RS10225_missing) or (MBLCLPDI_00239 or MBLCLPDI_00691).

Starch and sucrose metabolism
- H2O + Maltose → 2 D-Glucose in the cytosol. alpha-glucosidase (EC 3.2.1.20), encoded by MBLCLPDI_01142.
- Maltose + Phosphate ⇌ Beta D Glucose 1 phosphate + D-Glucose in the cytosol. Maltose phosphorylase (EC 2.4.1.8), encoded by ((MBLCLPDI_00059 or LLMG_RS02310_missing) or (MBLCLPDI_00059 or MBLCLPDI_02093)) or (MBLCLPDI_00059 or lp_0028_missing or lp_1730_missing or lp_3530_missing).

Nicotinate and nicotinamide metabolism
- H+ + Nicotinate + 5-Phospho-alpha-D-ribose 1-diphosphate → Nicotinate D-ribonucleotide + Diphosphate in the cytosol. NAPRTase (rev) (EC 2.4.2.11), encoded by MBLCLPDI_00168 or MBLCLPDI_00310.

Tyrosine, Tryptophan, and Phenylalanine Metabolism
- 2-Oxoglutarate + L-Phenylalanine ⇌ L-Glutamate + Phenylpyruvate in the cytosol. Phenylalanine transaminase (EC 2.6.1.1, 2.6.1.42, 2.6.1.5, 2.6.1.57, 2.6.1.58, 2.6.1.9), encoded by ((LLMG_RS06585_missing or (MBLCLPDI_00832 or LLMG_RS10105_missing)) or (MBLCLPDI_00378)) or (MBLCLPDI_00048 or lp_2684_missing or lp_1739_missing).
- 2-Oxoglutarate + L-Tyrosine ⇌ 3-(4-Hydroxyphenyl)pyruvate + L-Glutamate in the cytosol. Tyrosine transaminase (EC 2.6.1.1, 2.6.1.5, 2.6.1.57, 2.6.1.9), encoded by ((LLMG_RS06585_missing or (MBLCLPDI_00832 or LLMG_RS10105_missing)) or (MBLCLPDI_00378)) or (MBLCLPDI_00048 or lp_2684_missing or lp_1739_missing).

Aromatic Compounds Degradation, Nicotinic acid pathway
- H2O + Maleamate → Maleate + Ammonium in the cytosol. Pyrazinamidase (EC 3.5.1.107), encoded by MBLCLPDI_00169.

Fructose and mannose metabolism
- NAD+ [cytosol] + D-Sorbitol [default] → D-Fructose [cytosol] + H+ [cytosol] + NADH [cytosol]. D sorbitol dehydrogenase (EC 1.1.1.14, 1.1.1.15), encoded by MBLCLPDI_02022.

PEP-dependent transporter
- Phosphoenolpyruvate [cytosol] + D-Sorbitol [extracellular space] → Pyruvate [cytosol] + D-Sorbitol 6-phosphate [cytosol]. D-sorbitol transport via PEP:Pyr PTS, encoded by ((lp_3652_missing and lp_3653_missing and lp_3654_missing) or (lp_3618_missing and lp_3619_missing and lp_3620_missing)) and MBLCLPDI_01476 and MBLCLPDI_00506.

Selenoamino acid metabolism
- Reduced dithiothreitol + L-Selenocysteine → L-Alanine + Oxidized dithiothreitol + H+ + Selenide in the cytosol. selenocysteine lyase, encoded by MBLCLPDI_00552 or MBLCLPDI_00685 or MBLCLPDI_00979.

Transport, Outer Membrane Porin
- Sucrose [extracellular space] ⇌ Sucrose [cytosol]. Sucrose transport via permease, encoded by MBLCLPDI_01702.

Tryptophan metabolism
- 2-Oxoglutarate + L-Tryptophan ⇌ L-Glutamate + Indolepyruvate in the cytosol. Tryptophan transaminase (EC 2.6.1.27), encoded by (MBLCLPDI_00832) or (MBLCLPDI_00048 or lp_2684_missing).

Cplx Carb
- ATP + L-Lysine + UDP-N-acetylmuramoyl-L-alanyl-D-glutamate → ADP + 2 H+ + Phosphate + UDP-N-acetylmuramoyl-L-alanyl-D-glutamyl-L-lysine in the cytosol. UDP N acetylmuramoyl L alanyl D glutamate lysine synthetase alpha glutamate, encoded by MBLCLPDI_00499 or MBLCLPDI_02102.

Polyprenyl Metabolism
- all-trans-Decaprenyl diphosphate + Isopentenyl diphosphate → Diphosphate + Undecaprenyl diphosphate in the cytosol. undecaprenyl-diphosphate synthase, encoded by MBLCLPDI_00775.